De Novo Triacylglycerol Biosynthesis TG(a-25:0/13:0/a-13:0) (SMP0103383, PW104423)

Organism: Mus musculus
Category: Metabolic
Propagated by homology from PW039710

Summary:
A triglyceride (TG, triacylglycerol, TAG, or triacylglyceride) is an ester derived from glycerol and three fatty acids. Triglycerides are the main constituents of body fat in humans and other animals, as well as vegetable fat. They are also present in the blood to enable the bidirectional transference of adipose fat and blood glucose from the liver, and are a major component of human skin oils (Wikipedia). De novo biosynthesis of triglycerides is also known as the phosphatidic acid pathway, and it is mainly associated with the liver and adipose tissue. All membrane-localized enzymes are coloured dark green in the image. First, dihydroxyacetone phosphate (or glycerone phosphate) from glycolysis is used by the cytosolic enzyme glycerol-3-phosphate dehydrogenase [NAD(+)] to synthesize sn-glycerol 3-phosphate. Second, the mitochondrial outer membrane enzyme glycerol-3-phosphate acyltransferase esterifies an acyl-group to the sn-1 position of sn-glycerol 3-phosphate to form 1-acyl-sn-glycerol 3-phosphate (lysophosphatidic acid or LPA). The next three steps are localized to the endoplasmic reticulum membrane. The enzyme 1-acyl-sn-glycerol-3-phosphate acyltransferase converts LPA into phosphatidic acid (1,2-diacyl-sn-glycerol 3-phosphate) by esterifying an acyl-group to the sn-2 position of the glycerol backbone. Next, magnesium-dependent phosphatidate phosphatase catalyzes the conversion of phosphatidic acid into diacylglycerol. Last, the enzyme diacylglycerol O-acyltransferase synthesizes triacylglycerol from diacylglycerol and a fatty acyl-CoA.

Reactions and transport:
1. NADH + Dihydroxyacetone phosphate + Hydrogen Ion => NAD + Glycerol 3-phosphate; catalysed by Glycerol-3-phosphate dehydrogenase [NAD(+)], cytoplasmic (Gpd1)
2. Anteisopentacosanoyl-CoA + Glycerol 3-phosphate => Coenzyme A + LPA(a-25:0/0:0); catalysed by Glycerol-3-phosphate acyltransferase 1, mitochondrial (Gpam)
3. Transport: LPA(a-25:0/0:0) [Mitochondrial Outer Membrane] => LPA(a-25:0/0:0) [Endoplasmic Reticulum Membrane]
4. LPA(a-25:0/0:0) + Tridecanoyl-CoA => Coenzyme A + PA(a-25:0/13:0); catalysed by 1-acyl-sn-glycerol-3-phosphate acyltransferase beta (Agpat2)
5. PA(a-25:0/13:0) + Water => DG(a-25:0/13:0/0:0) + Phosphate; catalysed by Phosphatidate phosphatase LPIN1 (Lpin1)
6. Anteisotridecanoyl-CoA + DG(a-25:0/13:0/0:0) => Coenzyme A + TG(a-25:0/13:0/a-13:0); catalysed by Diacylglycerol O-acyltransferase 1 (Dgat1)

Linked pathways:
Glycolysis via Dihydroxyacetone phosphate

Proteins:
Diacylglycerol O-acyltransferase 1 (Dgat1, Q9Z2A7); Glycerol-3-phosphate acyltransferase 1, mitochondrial (Gpam, Q61586); Phosphatidate phosphatase LPIN1 (Lpin1, Q91ZP3); 1-acyl-sn-glycerol-3-phosphate acyltransferase beta (Agpat2, Q8K3K7); Glycerol-3-phosphate dehydrogenase [NAD(+)], cytoplasmic (Gpd1, P13707)

Metabolites:
Anteisopentacosanoyl-CoA; Anteisotridecanoyl-CoA; Coenzyme A; DG(a-25:0/13:0/0:0); Dihydroxyacetone phosphate; Glycerol 3-phosphate; Hydrogen Ion; LPA(a-25:0/0:0); NAD; NADH; PA(a-25:0/13:0); Phosphate; TG(a-25:0/13:0/a-13:0); Tridecanoyl-CoA; Water

References:
PMID 8944226